Purine metabolism in Gardnerella vaginalis
Subsystem of 2702.511 (emmamglass/bacterialvaginosis_interactions), a genome-scale metabolic model of Gardnerella vaginalis. It holds 56 reactions and 46 genes.
The model file names no subsystems; reactions are grouped by the subsystem or pathway that their identifiers have in BiGG, VMH, KEGG or MetaCyc, so a group may be only a fragment of its pathway.
Identifiers like psl:Psta_3613 are KEGG genes, often of other species, which seem to stand in for this genome's matching genes.

- 5-Amino-4-imidazolecarboxyamide + PRPP → AICAR + PPi + H+ in the cytosol. 1-(5'-Phosphoribosyl)-5-Amino-4-Imidazolecarboxamide:Pyrophosphate Phosphoribosyltransferase (EC 2.4.2.7), encoded by psl:Psta_3613 or gvg:HMPREF0421_20854 or syf:Synpcc7942_2454.
- 10-Formyltetrahydrofolate + AICAR ⇌ FAICAR + Tetrahydrofolate in the cytosol. 10-Formyltetrahydrofolate:5'-phosphoribosyl-5-amino-4- (EC 2.1.2.3), encoded by bgx:ESN35_05475 or gvg:HMPREF0421_20852.
- FAICAR → H2O + IMP in the cytosol. IMP 1,2-hydrolase (decyclizing) (EC 2.1.2.3, 3.5.4.10), encoded by bgx:ESN35_05475 or gvg:HMPREF0421_20852.
- H2O + NAD + IMP ⇌ NADH + H+ + XMP in the cytosol. IMP dehydrogenase (EC 1.1.1.205), encoded by gvg:HMPREF0421_20943 or gvh:HMPREF9231_0768.
- ATP + NH3 + XMP → PPi + AMP + 3 H+ + GMP in the cytosol. Gmp Synthetase (EC 6.3.4.1, 6.3.5.2), encoded by gvh:HMPREF9231_0973.
- ATP + H+ + GMP ⇌ ADP + GDP in the cytosol. Guanylate Kinase (EC 2.7.4.8), encoded by gvg:HMPREF0421_20760.
- H2O + GMP ⇌ Phosphate + Guanosine in the cytosol. 5'-AMP nucleotidase (EC 3.1.3.5), encoded by bih:BIP78_1623.
- Guanosine + H2O ⇌ Guanine + beta-D-Ribofuranose in the cytosol. Guanosine ribohydrolase (EC 3.2.2.1), encoded by gva:HMPREF0424_0577 or gvg:HMPREF0421_21146 or gva:HMPREF0424_1044.
- Guanine + PRPP → GMP + PPi + H+ in the cytosol. Diphosphate 5-Phospho-Alpha-D-Ribosyltransferase (EC 2.4.2.22, 2.4.2.7, 2.4.2.8), encoded by psl:Psta_3613 or gvh:HMPREF9231_0433 or gvg:HMPREF0421_20441 or gvg:HMPREF0421_20854 or syf:Synpcc7942_2454.
- Inosine + H2O ⇌ HYXN + beta-D-Ribofuranose in the cytosol. Inosinase (EC 3.2.2.1, 3.2.2.2), encoded by gva:HMPREF0424_0577 or gvg:HMPREF0421_21146 or gva:HMPREF0424_1044.
- HYXN + PRPP → IMP + PPi + H+ in the cytosol. Hypoxanthine Phosphoribosyltransferase (EC 2.4.2.8), encoded by gvg:HMPREF0421_20441.
- GTP + L-Aspartate + IMP → Adenylosuccinate + Phosphate + GDP + 2 H+ in the cytosol. ADENYLOSUCCINATE-SYNTHASE-RXN (EC 6.3.4.4), encoded by gvh:HMPREF9231_1337.
- Adenylosuccinate ⇌ AMP + Fumarate in the cytosol. 6-N-(1,2-dicarboxyethyl)AMP AMP-lyase (EC 4.3.2.2), encoded by gvh:HMPREF9231_0908.
- SAICAR ⇌ Fumarate + AICAR in the cytosol. 6-N-(1,2-Dicarboxyethyl)Amp Amp-Lyase (EC 4.3.2.2), encoded by gvh:HMPREF9231_0908.
- H2O + IMP ⇌ Phosphate + Inosine in the cytosol. 5'-AMP nucleotidase (EC 3.1.3.5, 3.1.3.99), encoded by bih:BIP78_1623.
- H2O + Adenosine ⇌ Adenine + beta-D-Ribofuranose in the cytosol. N-Ribosyladenine Ribohydrolase (EC 3.2.2.1, 3.2.2.7), encoded by gva:HMPREF0424_0577 or gvg:HMPREF0421_21146 or gva:HMPREF0424_1044.
- PRPP + Adenine → PPi + AMP + H+ in the cytosol. ADENPRIBOSYLTRAN-RXN (EC 2.4.2.7, 2.4.2.8), encoded by psl:Psta_3613 or gvg:HMPREF0421_20441 or gvg:HMPREF0421_20854 or syf:Synpcc7942_2454.
- H2O + AMP ⇌ alpha-D-Ribose 5-phosphate + Adenine in the cytosol. Amp Phosphoribohydrolase (EC 3.2.2.4), encoded by fes:HER31_09175.
- H2O + ATP + L-Glutamine + XMP → PPi + AMP + L-Glutamate + 3 H+ + GMP in the cytosol. GMP synthase (EC 6.3.5.2), encoded by gvh:HMPREF9231_0973.
- H2O + XMP → Phosphate + Xanthosine in the cytosol. Xanthosine 5'-Phosphate Phosphohydrolase (EC 3.1.3.5), encoded by bih:BIP78_1623.
- Xanthosine + H2O ⇌ D-Ribose + XAN in the cytosol. RXN0-363 (EC 3.2.2.1, 3.2.2.8), encoded by gva:HMPREF0424_0577 or gvg:HMPREF0421_21146 or gva:HMPREF0424_1044.
- XAN + PRPP → XMP + PPi + H+ in the cytosol. Xmp:Pyrophosphate Phosphoribosyltransferase (EC 2.4.2.22, 2.4.2.8), encoded by gvh:HMPREF9231_0433 or gvg:HMPREF0421_20441.
- L-Glutamine + H2O + PRPP → 5-Phosphoribosylamine + PPi + L-Glutamate + H+ in the cytosol. Glutamine Ribosylpyrophosphate 5-Phosphate Amidotransferase (EC 2.4.2.14), encoded by gvg:HMPREF0421_20875.
- Glycine + ATP + 5-Phosphoribosylamine → GAR + ADP + Phosphate + H+ in the cytosol. Phosphoribosylglycinamide Synthetase (EC 6.3.4.13), encoded by gvg:HMPREF0421_20877.
- GTP + ATP ⇌ Guanosine 5'-triphosphate,3'-diphosphate + AMP + 2 H+ in the cytosol. Gtp Diphosphokinase (EC 2.7.6.5), encoded by gvh:HMPREF9231_0928 or gvh:HMPREF9231_0300 or gvg:HMPREF0421_21112.
- H2O + Guanosine 5'-triphosphate,3'-diphosphate → Phosphate + H+ + Guanosine 3',5'-bis(diphosphate) in the cytosol. Guanosine-5'-Triphosphate,3'-Diphosphate Pyrophosphatase (EC 3.6.1.11, 3.6.1.40), encoded by gvg:HMPREF0421_20721.
- Guanosine 3',5'-bis(diphosphate) + H2O → GDP + PPi in the cytosol. Guanosine-3',5'-bis(diphosphate) 3'-pyrophosphohydrolase (EC 3.1.7.2), encoded by gvh:HMPREF9231_0928.
- XppppX + H2O → XTP + H+ + XMP in the cytosol. P1,P4-Bis(5'-nucleosyl)-tetraphosphate nucleotidohydrolase (EC 3.6.1.17), encoded by pas:Pars_2202.
- XTP + H2O → PPi + 2 H+ + XMP in the cytosol. XTP pyrophosphohydrolase (EC 3.6.1.-, 3.6.1.19, 3.6.1.66), encoded by gvh:HMPREF9231_1158 or cst:CLOST_0588.
- GppppG + H2O → GTP + H+ + GMP in the cytosol. Bis(5'-Nucleosyl)-Tetraphosphatase (Asymmetrical) (EC 3.6.1.17), encoded by pas:Pars_2202.
- GDP + trdrd ⇌ dGDP + H2O + trdox in the cytosol. 2'-Deoxyguanosine 5'-diphosphate:oxidized-thioredoxin (EC 1.17.4.1), encoded by naa:Nps_03390 or gva:HMPREF0424_0177 or jpo:G7058_09485.
- Phosphoenolpyruvate + H+ + dGDP ⇌ Pyruvate + dGTP in the cytosol. dATP:pyruvate O2-phosphotransferase (EC 2.7.1.40), encoded by gvg:HMPREF0421_20976.
- GDP + Phosphoenolpyruvate + H+ ⇌ Pyruvate + GTP in the cytosol. GTP:pyruvate 2-O-phosphotransferase (EC 2.7.1.40), encoded by gvg:HMPREF0421_20976.
- Phosphoenolpyruvate + H+ + dADP ⇌ dATP + Pyruvate in the cytosol. dATP:pyruvate 2-O-phosphotransferase (EC 2.7.1.40), encoded by gvg:HMPREF0421_20976.
- dGTP + H2O ⇌ Deoxyguanosine + Triphosphate + H+ in the cytosol. dGTP triphosphohydrolase (EC 3.1.5.1), encoded by gvg:HMPREF0421_20910.
- H2O + dGTP → PPi + 2 H+ + dGMP in the cytosol. 2'-Deoxyguanosine 5'-triphosphate diphosphohydrolase (EC 3.6.1.-, 3.6.1.19), encoded by gvh:HMPREF9231_1158 or cst:CLOST_0588.
- dGMP + ATP + H+ ⇌ ADP + dGDP in the cytosol. Dgmp Phosphotransferase (EC 2.7.4.12, 2.7.4.8), encoded by gvg:HMPREF0421_20760.
- H2O + dGMP → Phosphate + Deoxyguanosine in the cytosol. 2'-Deoxyguanosine 5'-monophosphate phosphohydrolase (EC 3.1.3.5), encoded by bih:BIP78_1623.
- ADP + trdrd ⇌ dADP + H2O + trdox in the cytosol. 2'-Deoxyadenosine 5'-diphosphate:oxidized-thioredoxin (EC 1.17.4.1), encoded by naa:Nps_03390 or gva:HMPREF0424_0177 or jpo:G7058_09485.
- dAMP + ATP + H+ ⇌ ADP + dADP in the cytosol. Atp:Damp Phosphotransferase (EC 2.7.4.11, 2.7.4.3), encoded by gvg:HMPREF0421_21262.
- H2O + ATP → ADP + Phosphate + H+ in the cytosol. 3.6.4.9-RXN (EC 3.6.1.15, 3.6.1.3, 3.6.1.5), encoded by cmq:B840_02390 or ssm:Spirs_3273 or cki:Calkr_2296.
- APS + PPi → Sulfate + ATP in the cytosol. Sulfate Adenylyltransferase (EC 2.7.7.4), encoded by pcay:FRD00_13355 or rpe:RPE_1761 or azt:TSH58p_03810.
- ATP + APS ⇌ 3-phosphoadenylylsulfate + ADP + H+ in the cytosol. Adenylylsulfate Kinase (EC 2.7.1.25), encoded by pcay:FRD00_13355 or rpe:RPE_1761 or azt:TSH58p_03810.
- ATP + AMP + H+ ⇌ 2 ADP in the cytosol. Adenylokinase (EC 2.7.4.3), encoded by gvg:HMPREF0421_21262.
- AIR + ATP + H2CO3 → 5-phosphoribosyl-5-carboxyaminoimidazole + ADP + Phosphate + 2 H+ in the cytosol. 5-Amino-1-(5-Phospho-D-Ribosyl)Imidazole:Carbon-Dioxide Ligase (Adp-Forming) (EC 6.3.4.18), encoded by gva:HMPREF0424_1039.
- ATP → cAMP + PPi + H+ in the cytosol. Adenylate Cyclase, Nucleus (EC 4.6.1.1), encoded by ter:Tery_3412 or lfs:HFV01_24045 or arp:NIES39_A07050 or aba:Acid345_2395.
- GTP → cGMP + PPi + H+ in the cytosol. Guanylate Cyclase, Nucleus (EC 4.6.1.1, 4.6.1.2), encoded by ter:Tery_3412 or lfs:HFV01_24045 or arp:NIES39_A07050 or aba:Acid345_2395.
- ATP + APS → Sulfate + H+ + AppppA in the cytosol. APS:ATP adenylyltransferase (EC 2.7.7.53), encoded by sta:STHERM_c10710.
- AppppA + H2O ⇌ ATP + AMP + H+ in the cytosol. P1,P4-Bis(5'-Adenosyl)-Tetraphosphate Adenylohydrolase (EC 3.6.1.17, 3.6.1.61), encoded by pas:Pars_2202.
- ATP + ADP → Phosphate + H+ + AppppA in the cytosol. ADP:ATP adenylyltransferase (EC 2.7.7.53), encoded by sta:STHERM_c10710.
- dITP + H2O → dIMP + PPi + 2 H+ in the cytosol. 2'-Deoxyinosine-5'-triphosphate pyrophosphohydrolase (EC 3.6.1.-, 3.6.1.19), encoded by gvh:HMPREF9231_1158 or cst:CLOST_0588.
- H2O + GTP → PPi + 2 H+ + GMP in the cytosol. GTP diphosphohydrolase (diphosphate-forming) (EC 3.6.1.19, 3.6.1.8), encoded by gvh:HMPREF9231_1158 or cst:CLOST_0588.
- ITP + H2O → PPi + 2 H+ + IMP in the cytosol. Inosine 5'-triphosphate pyrophosphohydrolase (EC 3.6.1.-, 3.6.1.19, 3.6.1.8), encoded by gvh:HMPREF9231_1158 or cst:CLOST_0588.
- H2O + AMP → Phosphate + Adenosine in the cytosol. 5'-Nucleotidase (EC 3.1.3.5), encoded by bih:BIP78_1623.
- H2O + dAMP → Deoxyadenosine + Phosphate in the cytosol. 2'-Deoxyadenosine 5'-monophosphate phosphohydrolase (EC 3.1.3.5), encoded by bih:BIP78_1623.
- ADPribose + H2O → AMP + 2 H+ + ribose-5-phosphate in the cytosol. Adp-Ribose Pyrophosphatase (EC 3.6.1.-, 3.6.1.13, 3.6.1.21), encoded by blk:BLNIAS_00109.